Cardiolipin Biosynthesis CL(20:4(5Z,8Z,11Z,14Z)/18:1(9Z)/20:4(5Z,8Z,11Z,14Z)/18:2(9Z,12Z)) (SMP0029658, PW030535)

Organism: Homo sapiens
Category: Metabolite Pathway / Metabolic

Summary
Cardiolipin (CL) is an important component of the inner mitochondrial membrane where it constitutes about 20% of the total lipid composition. It is essential for the optimal function of numerous enzymes that are involved in mitochondrial energy metabolism. (Wikipedia) Cardiolipin biosynthesis occurs mainly in the mitochondria, but there also exists an alternative synthesis route for CDP-diacylglycerol that takes place in the endoplasmic reticulum. This second route may supplement this pathway. All membrane-localized enzymes are coloured dark green in the image. First, dihydroxyacetone phosphate (or glycerone phosphate) from glycolysis is used by the cytosolic enzyme glycerol-3-phosphate dehydrogenase [NAD(+)] to synthesize sn-glycerol 3-phosphate. Second, the mitochondrial outer membrane enzyme glycerol-3-phosphate acyltransferase esterifies an acyl-group to the sn-1 position of sn-glycerol 3-phosphate to form 1-acyl-sn-glycerol 3-phosphate (lysophosphatidic acid or LPA). Third, the enzyme 1-acyl-sn-glycerol-3-phosphate acyltransferase converts LPA into phosphatidic acid (PA or 1,2-diacyl-sn-glycerol 3-phosphate) by esterifying an acyl-group to the sn-2 position of the glycerol backbone. PA is then transferred to the inner mitochondrial membrane to continue cardiolipin synthesis. Fourth, magnesium-dependent phosphatidate cytidylyltransferase catalyzes the conversion of PA into CDP-diacylglycerol. Fifth, CDP-diacylglycerol--glycerol-3-phosphate 3-phosphatidyltransferase synthesizes phosphatidylglycerophosphate (PGP). Sixth, phosphatidylglycerophosphatase and protein-tyrosine phosphatase dephosphorylates PGP to form phosphatidylglycerol (PG). Last, cardiolipin synthase catalyzes the synthesis of cardiolipin by transferring a phosphatidyl group from a second CDP-diacylglycerol to PG. It requires a divalent metal cation cofactor.

Reactions
1. NADH + Dihydroxyacetone phosphate + Hydrogen Ion => NAD + Glycerol 3-phosphate; catalyst: Glycerol-3-phosphate dehydrogenase [NAD(+)], cytoplasmic (GPD1)
2. Arachidonyl-CoA + Glycerol 3-phosphate => Coenzyme A + LPA(20:4(5Z,8Z,11Z,14Z)/0:0); catalyst: Glycerol-3-phosphate acyltransferase 1, mitochondrial (GPAM)
3. LPA(20:4(5Z,8Z,11Z,14Z)/0:0) + Oleoyl-CoA => Coenzyme A + PA(20:4(5Z,8Z,11Z,14Z)/18:1(9Z)); catalyst: 1-acyl-sn-glycerol-3-phosphate acyltransferase epsilon (AGPAT5)
4. PA(20:4(5Z,8Z,11Z,14Z)/18:1(9Z)) + Cytidine triphosphate => CDP-DG(20:4(5Z,8Z,11Z,14Z)/18:1(9Z)) + Pyrophosphate; catalyst: Phosphatidate cytidylyltransferase 2 (CDS2); EC 2.7.7.41
5. CDP-DG(20:4(5Z,8Z,11Z,14Z)/18:1(9Z)) + Glycerol 3-phosphate => Cytidine monophosphate + PGP(20:4(5Z,8Z,11Z,14Z)/18:1(9Z)); catalyst: CDP-diacylglycerol--glycerol-3-phosphate 3-phosphatidyltransferase, mitochondrial (PGS1); EC 2.7.8.5
6. Water + PGP(20:4(5Z,8Z,11Z,14Z)/18:1(9Z)) => Phosphate + PG(20:4(5Z,8Z,11Z,14Z)/18:1(9Z)); catalyst: Phosphatidylglycerophosphatase and protein-tyrosine phosphatase 1 (PTPMT1)
7. CDP-DG(20:4(5Z,8Z,11Z,14Z)/18:2(9Z,12Z)) + PG(20:4(5Z,8Z,11Z,14Z)/18:1(9Z)) => CL(20:4(5Z,8Z,11Z,14Z)/18:1(9Z)/20:4(5Z,8Z,11Z,14Z)/18:2(9Z,12Z)) + Cytidine monophosphate; catalyst: Cardiolipin synthase (CRLS1)

Linked pathways
Glycolysis via Dihydroxyacetone phosphate

Proteins
Phosphatidate cytidylyltransferase 2 (CDS2, O95674); Cardiolipin synthase (CRLS1, Q9UJA2); CDP-diacylglycerol--glycerol-3-phosphate 3-phosphatidyltransferase, mitochondrial (PGS1, Q32NB8); Glycerol-3-phosphate acyltransferase 1, mitochondrial (GPAM, Q9HCL2); Glycerol-3-phosphate dehydrogenase [NAD(+)], cytoplasmic (GPD1, P21695); Phosphatidylglycerophosphatase and protein-tyrosine phosphatase 1 (PTPMT1, Q8WUK0); 1-acyl-sn-glycerol-3-phosphate acyltransferase epsilon (AGPAT5, Q9NUQ2)

Metabolites
Arachidonyl-CoA; CDP-DG(20:4(5Z,8Z,11Z,14Z)/18:1(9Z)); CDP-DG(20:4(5Z,8Z,11Z,14Z)/18:2(9Z,12Z)); CL(20:4(5Z,8Z,11Z,14Z)/18:1(9Z)/20:4(5Z,8Z,11Z,14Z)/18:2(9Z,12Z)); Coenzyme A; Cytidine monophosphate; Cytidine triphosphate; Dihydroxyacetone phosphate; Glycerol 3-phosphate; Hydrogen Ion; LPA(20:4(5Z,8Z,11Z,14Z)/0:0); NAD; NADH; Oleoyl-CoA; PA(20:4(5Z,8Z,11Z,14Z)/18:1(9Z)); PG(20:4(5Z,8Z,11Z,14Z)/18:1(9Z)); PGP(20:4(5Z,8Z,11Z,14Z)/18:1(9Z)); Phosphate; Pyrophosphate; Water

References
PMID 16678169, PMID 21173190, PMID 22409430, PMID 18238778, PMID 16460752, PMID 24549054, PMID 7772607, PMID 14702039, PMID 17974005